Cardiolipin Biosynthesis CL(i-12:0/i-14:0/i-18:0/22:0) (SMP0390652)

Organism: Homo sapiens
Category: Metabolite Pathway / Metabolic

Description:
Cardiolipin (CL) is an important component of the inner mitochondrial membrane where it constitutes about 20% of the total lipid composition. It is essential for the optimal function of numerous enzymes that are involved in mitochondrial energy metabolism (Wikipedia). Cardiolipin biosynthesis occurs mainly in the mitochondria, but there also exists an alternative synthesis route for CDP-diacylglycerol that takes place in the endoplasmic reticulum. This second route may supplement this pathway. All membrane-localized enzymes are coloured dark green in the image. First, dihydroxyacetone phosphate (or glycerone phosphate) from glycolysis is used by the cytosolic enzyme glycerol-3-phosphate dehydrogenase [NAD(+)] to synthesize sn-glycerol 3-phosphate. Second, the mitochondrial outer membrane enzyme glycerol-3-phosphate acyltransferase esterifies an acyl-group to the sn-1 position of sn-glycerol 3-phosphate to form 1-acyl-sn-glycerol 3-phosphate (lysophosphatidic acid or LPA). Third, the enzyme 1-acyl-sn-glycerol-3-phosphate acyltransferase converts LPA into phosphatidic acid (PA or 1,2-diacyl-sn-glycerol 3-phosphate) by esterifying an acyl-group to the sn-2 position of the glycerol backbone. PA is then transferred to the inner mitochondrial membrane to continue cardiolipin synthesis. Fourth, magnesium-dependent phosphatidate cytidylyltransferase catalyzes the conversion of PA into CDP-diacylglycerol. Fifth, CDP-diacylglycerol--glycerol-3-phosphate 3-phosphatidyltransferase synthesizes phosphatidylglycerophosphate (PGP). Sixth, phosphatidylglycerophosphatase and protein-tyrosine phosphatase dephosphorylates PGP to form phosphatidylglycerol (PG). Last, cardiolipin synthase catalyzes the synthesis of cardiolipin by transferring a phosphatidyl group from a second CDP-diacylglycerol to PG. It requires a divalent metal cation cofactor.

Reactions among these elements:
1. Dihydroxyacetone phosphate + NADH => Glycerol 3-phosphate + NAD; catalyst: Glycerol-3-phosphate dehydrogenase [NAD(+)], cytoplasmic (GPD1)
2. Isododecanoyl-CoA + Glycerol 3-phosphate => Coenzyme A + LysoPA(i-12:0/0:0); catalyst: Glycerol-3-phosphate acyltransferase (GPAM)
3. LysoPA(i-12:0/0:0) + Isotetradecanoyl-CoA => PA(i-12:0/i-14:0) + Coenzyme A; catalyst: 1-Acyl-sn-glycerol-3-phosphate acyltransferase epsilon (AGPAT5)
4. Cytidine triphosphate + PA(i-12:0/i-14:0) => Pyrophosphate + CDP-DG(i-12:0/i-14:0); catalyst: Phosphatidate cytidylyltransferase 2 (CDS2)
5. CDP-DG(i-12:0/i-14:0) + Glycerol 3-phosphate => PGP(i-12:0/i-14:0) + Cytidine monophosphate; catalyst: CDP-diacylglycerol--glycerol-3-phosphate 3-phosphatidyltransferase, mitochondrial (PGS1)

Proteins:
Glycerol-3-phosphate dehydrogenase [NAD(+)], cytoplasmic (GPD1, P21695); 1-Acyl-sn-glycerol-3-phosphate acyltransferase epsilon (AGPAT5, Q9NUQ2); Phosphatidate cytidylyltransferase 2 (CDS2, O95674); CDP-diacylglycerol--glycerol-3-phosphate 3-phosphatidyltransferase, mitochondrial (PGS1, Q32NB8); Phosphatidylglycerophosphatase and protein-tyrosine phosphatase 1 (PTPMT1, Q8WUK0); Cardiolipin synthase (CRLS1, Q9UJA2); Glycerol-3-phosphate acyltransferase

Genes in the diagram:
GPAM

Metabolites:
CDP-DG(i-12:0/i-14:0); Coenzyme A; Cytidine monophosphate; Cytidine triphosphate; Dihydroxyacetone phosphate; Glycerol 3-phosphate; Hydrogen Ion; Isododecanoyl-CoA; Isotetradecanoyl-CoA; LysoPA(i-12:0/0:0); NAD; NADH; PA(i-12:0/i-14:0); PG(16:0/16:0); PGP(i-12:0/i-14:0); Phosphate; Pyrophosphate; Water

References:
PMID 16678169, PMID 21173190, PMID 22409430, PMID 16460752, PMID 24549054, PMID 7772607, PMID 14702039, PMID 17974005